One subsystem of 1622075.0 (lanl/friendlyNets), a genome-scale metabolic model of Olsenella massiliensis: 3 reactions and 4 genes.
The model file names no subsystems; reactions are grouped by the subsystem or pathway that their identifiers have in BiGG, VMH, KEGG or MetaCyc, so a group may be only a fragment of its pathway.

1. glycerol:NAD+ 2-oxidoreductase, EC 1.1.1.6
   Glycerol + NAD <-> Glycerone + NADH + H+  (cytosol)
   Genes: WP_058270688.1

2. ATP:glycerol 3-phosphotransferase, EC 2.7.1.30
   ATP + Glycerol -> ADP + H+ + Glycerol-3-phosphate  (cytosol)
   Genes: WP_058271029.1

3. Glycerol:NAD+ oxidoreductase, EC 1.1.1.-, 1.1.1.1, 1.1.1.21
   NAD + Glycerol <-> NADH + H+ + D-Glyceraldehyde  (cytosol)
   Genes: WP_058271048.1 or WP_058271013.1

Genes: WP_058270688.1, WP_058271029.1, WP_058271048.1, WP_058271013.1

Subsystem: Glycerolipid metabolism